One subsystem of AGORA2 Escherichia coli KTE102, a genome-scale metabolic model of Escherichia coli KTE102, version 2.01: 15 reactions and 26 genes.

1. ADP:alpha-D-aldose-1-phosphate adenylyltransferase
   ADP + beta-L-Aldose 1-phosphate ⇌ ADP-aldose + phosphate  (cytosol)
   Genes: WP_016245025.1

2. Amide hydrolase
   Amide + H2O ⇌ R total + Ammonium  (cytosol)
   Genes: WP_016244096.1 or A1WO_RS18465

3. cyclic 2,3-diphosphoglycerate synthase
   2,3-bisphosphonato-D-glycerate(5-) + ATP + H+ ⇌ ADP + Cyclic 2,3-bisphospho-D-glycerate + phosphate  (cytosol)
   Genes: A1WO_RS02460 or WP_001219242.1

4. D-Glyceraldehyde 3-phosphate phosphatase
   L-arginine + Glyceraldehyde 3-phosphate ⇌ H+ + L-N2-(2-Carboxyethyl)arginine + phosphate  (cytosol)
   Genes: WP_000357259.1 or A1WO_RS00475

5. Carboxylic Acid Dissociation, EC 4.2.1.1
   CO2 + H2O ⇌ H+ + Bicarbonate  (cytosol)
   Genes: A1WO_RS14625 or A1WO_RS15355 or WP_000658652.1 or WP_000651599.1

6. Peptidylproline Cis-Trans-Isomerase, EC 5.2.1.8
   Peptidylproline-(Omega=0) ⇌ Peptidylproline-(Omega=180)  (cytosol)
   Genes: WP_000861334.1

7. Aminoacyl-tRNA Aminoacylhydrolase, EC 3.1.1.29
   N-Substituted-Aminoacyl-tRNA + H2O → N-Substituted-Amino-Acid + tRNA  (cytosol)
   Genes: A1WO_RS19140

8. S-Adenosyl-L-Methionine:2- (3-Carboxy-3-Aminopropyl)-L-Histidine Methyltransferase, EC 2.1.1.98
   Peptide-2-[3-Carboxy-3-(Methylammonio)Propyl]-L-Histidine + S-Adenosyl-L-homocysteine + H+ ⇌ Peptide-2-(3-Carboxy-3-Aminopropyl)-L-Histidine + S-Adenosyl-L-methionine  (cytosol)
   Genes: WP_000068701.1

9. alcohol:NAD+ oxidoreductase
   2-Hydroxymethylnaphthalene + NAD+ ⇌ 2-Naphthaldehyde + H+ + NADH  (cytosol)
   Genes: A1WO_RS16490 or A1WO_RS09980 or A1WO_RS0122995 or WP_024191444.1 or WP_000855625.1 or A1WO_RS08965

10. alcohol:NAD+ oxidoreductase
   1-Hydroxymethylnaphthalene + NAD+ ⇌ 1-Naphthaldehyde + H+ + NADH  (cytosol)
   Genes: A1WO_RS0122995 or A1WO_RS16490 or A1WO_RS09980 or WP_000855625.1 or A1WO_RS08965 or WP_024191444.1

11. NAD+:peptide-diphthamide N-(ADP-D-ribosyl)transferase
   NAD+ + Peptide diphthamide ⇌ H+ + Nicotinamide + Peptide N-(ADP-D-ribosyl)diphthamide  (cytosol)
   Genes: A1WO_RS15990 or WP_000477828.1

12. primary_alcohol:NAD+ oxidoreductase
   Primary alcohol + NAD+ ⇌ Aldehyde + H+ + NADH  (cytosol)
   Genes: A1WO_RS16490 or A1WO_RS09980 or A1WO_RS0122995 or WP_024191444.1 or A1WO_RS08965 or WP_000855625.1

13. [Acetyl-CoA carboxylase] phosphate phosphohydrolase
   [Acetyl-CoA carboxylase] phosphate + H2O ⇌ [Acetyl-CoA carboxylase] + H+ + phosphate  (cytosol)
   Genes: WP_000057871.1

14. Peroxidase (Multiple Substrates), EC 1.11.1.21, 1.11.1.6, 1.11.1.7
   Hydrogen peroxide + methanol → formaldehyde + 2 H2O  (cytosol)
   Genes: (A1WO_RS18535 or A1WO_RS07900) or (A1WO_RS18535 or WP_016244496.1)

15. Secondary_alcohol:NAD+ oxidoreductase
   Secondary alcohol + NAD+ ⇌ H+ + Ketone + NADH  (cytosol)
   Genes: WP_000855625.1 or A1WO_RS08965 or WP_024191444.1 or A1WO_RS0122995 or A1WO_RS09980 or A1WO_RS16490

Genes: WP_016245025.1, WP_016244096.1, A1WO_RS18465, A1WO_RS02460, WP_001219242.1, WP_000357259.1, A1WO_RS00475, A1WO_RS14625, A1WO_RS15355, WP_000658652.1, WP_000651599.1, WP_000861334.1, A1WO_RS19140, WP_000068701.1, A1WO_RS16490, A1WO_RS09980, A1WO_RS0122995, WP_024191444.1, WP_000855625.1, A1WO_RS08965, A1WO_RS15990, WP_000477828.1, WP_000057871.1, A1WO_RS18535, A1WO_RS07900, WP_016244496.1

Subsystem: Miscellaneous